A KEGG organism pathway
Organism: Escherichia coli O18:K1:H7 UTI89 (UPEC) (Prokaryotes > Bacteria > Enterobacteria > Escherichia) (part 2 of 3)
Projected from a reference pathway through KEGG orthologs, so not all of it need apply to this organism.

Reaction sequence 14
(4) New starting compound: L-Aspartate <=> beta-Alanine. L-Aspartate <=> beta-Alanine + CO2 (R00489, EC 4.1.1.11, 4.1.1.15). Catalysed by aspartate 1-decarboxylase: panD (UTI89_C0144); glutamate decarboxylase: gadB (UTI89_C1707), gadA (UTI89_C4049).
(5) (R)-Pantoate + beta-Alanine <=> Pantothenate. ATP + (R)-Pantoate + beta-Alanine <=> AMP + Diphosphate + Pantothenate (R02473, EC 6.3.2.1). Catalysed by pantoate--beta-alanine ligase: panC (UTI89_C0147).

Reaction sequence 15
(1) 3-Methyl-2-oxobutanoic acid + Acetyl-CoA <=> alpha-Isopropylmalate. alpha-Isopropylmalate + CoA <=> Acetyl-CoA + 3-Methyl-2-oxobutanoic acid + H2O (R01213, EC 2.3.3.13). Catalysed by 2-isopropylmalate synthase: leuA (UTI89_C0081).
(2) alpha-Isopropylmalate <=> (2R,3S)-3-Isopropylmalate. alpha-Isopropylmalate <=> 2-Isopropylmaleate + H2O (R03968, EC 4.2.1.33). Catalysed by 3-isopropylmalate/(R)-2-methylmalate dehydratase large subunit: leuC (UTI89_C0079); 3-isopropylmalate/(R)-2-methylmalate dehydratase small subunit: leuD (UTI89_C0078). Then: (2R,3S)-3-Isopropylmalate <=> 2-Isopropylmaleate + H2O (R04001, EC 4.2.1.33). Catalysed by 3-isopropylmalate/(R)-2-methylmalate dehydratase large subunit: leuC; 3-isopropylmalate/(R)-2-methylmalate dehydratase small subunit: leuD.
(3) (2R,3S)-3-Isopropylmalate => 4-Methyl-2-oxopentanoate. (2R,3S)-3-Isopropylmalate + NAD+ <=> (2S)-2-Isopropyl-3-oxosuccinate + NADH + H+ (R04426, EC 1.1.1.85). Catalysed by 3-isopropylmalate dehydrogenase: leuB (UTI89_C0080). Then: 4-Methyl-2-oxopentanoate + CO2 <=> (2S)-2-Isopropyl-3-oxosuccinate (R01652). Non-enzymatic.

Reaction sequence 16
(1) D-Glucose 1-phosphate <=> dTDP-glucose. dTTP + D-Glucose 1-phosphate <=> Diphosphate + dTDP-glucose (R02328, EC 2.7.7.24). Catalysed by glucose-1-phosphate thymidylyltransferase: rfbA (UTI89_C2310), rffH (UTI89_C4345).
(2) dTDP-glucose <=> dTDP-4-oxo-6-deoxy-D-glucose. dTDP-glucose <=> dTDP-4-oxo-6-deoxy-D-glucose + H2O (R06513, EC 4.2.1.46). Catalysed by dTDP-glucose 4,6-dehydratase: rfbB (UTI89_C2312), rffG (UTI89_C4344).
(3) dTDP-4-oxo-6-deoxy-D-glucose <=> dTDP-4-dehydro-beta-L-rhamnose (R06514, EC 5.1.3.13). Catalysed by dTDP-4-dehydrorhamnose 3,5-epimerase: rfbC (UTI89_C2309).
(4) dTDP-4-dehydro-beta-L-rhamnose <=> dTDP-L-rhamnose. dTDP-L-rhamnose + NADP+ <=> dTDP-4-dehydro-beta-L-rhamnose + NADPH + H+ (R02777, EC 1.1.1.133). Catalysed by dTDP-4-dehydrorhamnose reductase: rfbD (UTI89_C2311).

Reaction sequence 17
(1) Chorismate <=> Prephenate (R01715, EC 5.4.99.5). Catalysed by chorismate mutase / prephenate dehydratase: pheA (UTI89_C2932); chorismate mutase / prephenate dehydrogenase: tyrA (UTI89_C2933).
(2) Prephenate <=> Phenylpyruvate. Prephenate <=> Phenylpyruvate + H2O + CO2 (R01373, EC 4.2.1.51). Catalysed by chorismate mutase / prephenate dehydratase: pheA.
(3) Phenylpyruvate <=> L-Phenylalanine. L-Phenylalanine + 2-Oxoglutarate <=> Phenylpyruvate + L-Glutamate (R00694, EC 2.6.1.1, 2.6.1.57, 2.6.1.9). Catalysed by aspartate aminotransferase: aspC (UTI89_C1000); histidinol-phosphate aminotransferase: hisC; aromatic-amino-acid transaminase: tyrB (UTI89_C4629).

Reaction sequence 18
(1) L-Serine <=> O-Acetyl-L-serine. L-Serine + Acetyl-CoA <=> O-Acetyl-L-serine + CoA (R00586, EC 2.3.1.30). Catalysed by serine O-acetyltransferase: cysE (UTI89_C4148).
(2) O-Acetyl-L-serine + Hydrogen sulfide <=> L-Cysteine. O-Acetyl-L-serine + Hydrogen sulfide <=> L-Cysteine + Acetate (R00897, EC 2.5.1.47). Catalysed by cysteine synthase: cysK (UTI89_C2747).

Reaction sequence 19 (genes listed for only part of it)
(1) Dimethylallyl diphosphate + Isopentenyl diphosphate <=> Geranyl diphosphate. Dimethylallyl diphosphate + Isopentenyl diphosphate <=> Diphosphate + Geranyl diphosphate (R01658, EC 2.5.1.1). Catalysed by farnesyl diphosphate synthase: ispA (UTI89_C0444).
(2) Geranyl diphosphate + Isopentenyl diphosphate <=> trans,trans-Farnesyl diphosphate. Geranyl diphosphate + Isopentenyl diphosphate <=> Diphosphate + trans,trans-Farnesyl diphosphate (R02003, EC 2.5.1.10). Catalysed by farnesyl diphosphate synthase: ispA.
(3) trans,trans-Farnesyl diphosphate + Isopentenyl diphosphate <=> Geranylgeranyl diphosphate. Reaction R02061. No gene is listed for this step.

Reaction sequence 20 (genes listed for only part of it)
(1) L-Aspartate <=> 4-Phospho-L-aspartate. Reaction R00480 (lysC, thrA, metL), as in step 1 of reaction sequence 13.
(2) 4-Phospho-L-aspartate <=> L-Aspartate 4-semialdehyde. Reaction R02291 (asd), as in step 2 of reaction sequence 13.
(3) L-Aspartate 4-semialdehyde <=> (2S,4S)-4-Hydroxy-2,3,4,5-tetrahydrodipicolinate. L-Aspartate 4-semialdehyde + Pyruvate <=> (2S,4S)-4-Hydroxy-2,3,4,5-tetrahydrodipicolinate + H2O (R10147, EC 4.3.3.7). Catalysed by 4-hydroxy-tetrahydrodipicolinate synthase: UTI89_C0679, dapA (UTI89_C2805), UTI89_C3975.
(4) (2S,4S)-4-Hydroxy-2,3,4,5-tetrahydrodipicolinate <=> 2,3,4,5-Tetrahydrodipicolinate. 2,3,4,5-Tetrahydrodipicolinate + NAD+ + H2O <=> (2S,4S)-4-Hydroxy-2,3,4,5-tetrahydrodipicolinate + NADH + H+ (R04198, EC 1.17.1.8). Catalysed by 4-hydroxy-tetrahydrodipicolinate reductase: dapB (UTI89_C0034). Alternatively: 2,3,4,5-Tetrahydrodipicolinate + NADP+ + H2O <=> (2S,4S)-4-Hydroxy-2,3,4,5-tetrahydrodipicolinate + NADPH + H+ (R04199, EC 1.17.1.8). Catalysed by 4-hydroxy-tetrahydrodipicolinate reductase: dapB.
(5) 2,3,4,5-Tetrahydrodipicolinate <=> LL-2,6-Diaminoheptanedioate. Reaction R07613. No gene is listed for this step.
(6) LL-2,6-Diaminoheptanedioate <=> meso-2,6-Diaminoheptanedioate (R02735, EC 5.1.1.7). Catalysed by diaminopimelate epimerase: dapF (UTI89_C4372).
(7) meso-2,6-Diaminoheptanedioate <=> L-Lysine. meso-2,6-Diaminoheptanedioate <=> L-Lysine + CO2 (R00451, EC 4.1.1.20). Catalysed by diaminopimelate decarboxylase: lysA (UTI89_C3242).

Reaction sequence 21 (genes listed for only part of it)
(1) Ammonia <=> L-Glutamine. ATP + L-Glutamate + Ammonia <=> ADP + Orthophosphate + L-Glutamine (R00253, EC 6.3.1.2). Catalysed by glutamine synthetase: glnA (UTI89_C4459).
(2) L-Glutamine <=> Carbamoyl phosphate. 2 ATP + L-Glutamine + HCO3- + H2O <=> 2 ADP + Orthophosphate + L-Glutamate + Carbamoyl phosphate (R00575, EC 6.3.5.5). Catalysed by carbamoyl-phosphate synthase large subunit: carB (UTI89_C0037); carbamoyl-phosphate synthase small subunit: carA (UTI89_C0036).
(3) Carbamoyl phosphate <=> L-Citrulline. Carbamoyl phosphate + L-Ornithine <=> Orthophosphate + L-Citrulline (R01398, EC 2.1.3.3). Catalysed by ornithine carbamoyltransferase: argF (UTI89_C4855), argI (UTI89_C4860).
(4) L-Citrulline <=> N-(L-Arginino)succinate. ATP + L-Citrulline + L-Aspartate <=> AMP + Diphosphate + N-(L-Arginino)succinate (R01954, EC 6.3.4.5). Catalysed by argininosuccinate synthase: argG (UTI89_C3604).
(5) N-(L-Arginino)succinate <=> L-Arginine. N-(L-Arginino)succinate <=> Fumarate + L-Arginine (R01086, EC 4.3.2.1). Catalysed by argininosuccinate lyase: argH (UTI89_C4551).
(6) L-Arginine <=> CO2 + Ammonia. Reaction R13308. No gene is listed for this step.

Reaction sequence 22 (genes listed for only part of it)
(1) D-Glucose 1-phosphate <=> ADP-glucose. ATP + D-Glucose 1-phosphate <=> Diphosphate + ADP-glucose (R00948, EC 2.7.7.27). Catalysed by glucose-1-phosphate adenylyltransferase: glgC (UTI89_C3939).
(2) ADP-glucose <=> Amylose. ADP-glucose + Amylose <=> ADP + Amylose (R02421, EC 2.4.1.21). Catalysed by starch synthase: glgA (UTI89_C3938).
(3) Amylose <=> Starch (R02110, EC 2.4.1.18). Catalysed by 1,4-alpha-glucan branching enzyme: glgB (UTI89_C3941).
(4) Starch <=> Maltodextrin. Reaction R11261. No gene is listed for this step.
(5) Maltodextrin <=> 1-alpha-D-[(1->4)-alpha-D-Glucosyl](n-1)-alpha-D-glucopyranoside. Reaction R01824. No gene is listed for this step.
(6) 1-alpha-D-[(1->4)-alpha-D-Glucosyl](n-1)-alpha-D-glucopyranoside <=> alpha,alpha-Trehalose. Reaction R11256. No gene is listed for this step.

Further reactions
- 3-Oxo-OPC8-CoA <=> OPC6-CoA. OPC6-CoA + Acetyl-CoA <=> CoA + 3-Oxo-OPC8-CoA (R07891, EC 2.3.1.16). Catalysed by acetyl-CoA acyltransferase: UTI89_C2626, fadA (UTI89_C4430).
- 3-Oxo-OPC6-CoA <=> OPC4-CoA. OPC4-CoA + Acetyl-CoA <=> CoA + 3-Oxo-OPC6-CoA (R07895, EC 2.3.1.16). Catalysed by acetyl-CoA acyltransferase: UTI89_C2626, fadA.
- 3-Oxo-OPC4-CoA <=> (+)-7-Isojasmonic acid CoA. (+)-7-Isojasmonic acid CoA + Acetyl-CoA <=> CoA + 3-Oxo-OPC4-CoA (R07899, EC 2.3.1.16). Catalysed by acetyl-CoA acyltransferase: UTI89_C2626, fadA.
- Acetyl-CoA <=> Acetoacetyl-CoA. 2 Acetyl-CoA <=> CoA + Acetoacetyl-CoA (R00238, EC 2.3.1.16, 2.3.1.9). Catalysed by acetyl-CoA C-acetyltransferase: atoB (UTI89_C2506), yqeF (UTI89_C3247); acetyl-CoA acyltransferase: UTI89_C2626, fadA.
- trans-Anhydromevalonate 5-phosphate <=> Isopentenyl phosphate. trans-Anhydromevalonate 5-phosphate <=> Isopentenyl phosphate + CO2 (R12895, EC 4.1.1.126). Catalysed by flavin prenyltransferase: ubiX.
- 2-Phosphoglycolate <=> Glycolate. 2-Phosphoglycolate + H2O <=> Glycolate + Orthophosphate (R01334, EC 3.1.3.18). Catalysed by phosphoglycolate phosphatase: gph (UTI89_C3883).
- Glycolate + Oxygen <=> Glyoxylate + Hydrogen peroxide (R00475, EC 1.1.3.15). Catalysed by glycolate dehydrogenase FAD-linked subunit: glcD (UTI89_C3394).
- Hydrogen peroxide <=> Oxygen. 2 Hydrogen peroxide <=> Oxygen + 2 H2O (R00009, EC 1.11.1.6). Catalysed by catalase: katE (UTI89_C1925).
- Glycine <=> L-Serine. 5,10-Methylenetetrahydrofolate + Glycine + H2O <=> Tetrahydrofolate + L-Serine (R00945, EC 2.1.2.1). Catalysed by glycine hydroxymethyltransferase: glyA (UTI89_C2870).
- Hydroxypyruvate <=> D-Glycerate. D-Glycerate + NAD+ <=> Hydroxypyruvate + NADH + H+ (R01388, EC 1.1.1.81). Catalysed by glyoxylate/hydroxypyruvate/2-ketogluconate reductase: yiaE (UTI89_C4093); glyoxylate/hydroxypyruvate reductase: ycdW (UTI89_C1154).
- Hydroxypyruvate <=> D-Glycerate. D-Glycerate + NADP+ <=> Hydroxypyruvate + NADPH + H+ (R01392, EC 1.1.1.79, 1.1.1.81). Catalysed by glyoxylate/hydroxypyruvate/2-ketogluconate reductase: yiaE; glyoxylate/hydroxypyruvate reductase: ycdW.
- Glycine <=> Ammonia. Glycine + Tetrahydrofolate + NAD+ <=> 5,10-Methylenetetrahydrofolate + Ammonia + CO2 + NADH + H+ (R01221, EC 1.4.1.27). Catalysed by glycine cleavage system P protein (glycine dehydrogenase): gcvP (UTI89_C3288); dihydrolipoyl dehydrogenase: lpdA (UTI89_C0129), UTI89_C4633; glycine cleavage system T protein (aminomethyltransferase): gcvT (UTI89_C3290); glycine cleavage system H protein: gcvH (UTI89_C3289).
- 3,4-Dihydroxy-L-phenylalanine <=> 4,5-seco-Dopa. 3,4-Dihydroxy-L-phenylalanine + Oxygen <=> 4,5-seco-Dopa (R08836, EC 1.13.11.-). Catalysed by 4,5-DOPA dioxygenase extradiol: ygiD (UTI89_C3476).
- D-Fructose 6-phosphate <=> D-Mannose 6-phosphate. D-Mannose 6-phosphate <=> D-Fructose 6-phosphate (R00772, EC 5.3.1.8). Catalysed by mannose-6-phosphate isomerase: manA (UTI89_C1801).
- D-Mannose 6-phosphate <=> D-Mannose 1-phosphate (R01818, EC 5.4.2.8). Catalysed by phosphomannomutase: cpsG (UTI89_C2321).
- D-Mannose 1-phosphate <=> GDP-mannose. GTP + D-Mannose 1-phosphate <=> Diphosphate + GDP-mannose (R00885, EC 2.7.7.13). Catalysed by mannose-1-phosphate guanylyltransferase: cpsB (UTI89_C2323).
- Anthraniloyl-CoA <=> 2-Methylquinolin-4-ol. Anthraniloyl-CoA + 2 Malonyl-CoA <=> 2-Methylquinolin-4-ol + 3 CO2 + 3 CoA (R12049, EC 2.3.1.-). Catalysed by acyl carrier protein: acpP (UTI89_C1220), UTI89_C3399.
- Indoleglycerol phosphate <=> Indole. Indoleglycerol phosphate <=> Indole + D-Glyceraldehyde 3-phosphate (R02340, EC 4.2.1.20). Catalysed by tryptophan synthase alpha chain: trpA; tryptophan synthase beta chain: trpB.
- L-Methionine <=> S-Adenosyl-L-methionine. Orthophosphate + Diphosphate + S-Adenosyl-L-methionine <=> ATP + L-Methionine + H2O (R00177, EC 2.5.1.6). Catalysed by S-adenosylmethionine synthetase: metK (UTI89_C3331).
- Prephenate <=> L-Arogenate. Oxaloacetate + L-Arogenate <=> L-Aspartate + Prephenate (R01731, EC 2.6.1.57). Catalysed by aromatic-amino-acid transaminase: tyrB.
- L-Arogenate <=> L-Phenylalanine. L-Arogenate <=> L-Phenylalanine + H2O + CO2 (R00691, EC 4.2.1.51). Catalysed by chorismate mutase / prephenate dehydratase: pheA.
- L-Lysine <=> Cadaverine. L-Lysine <=> Cadaverine + CO2 (R00462, EC 4.1.1.18). Catalysed by lysine decarboxylase: ldcC (UTI89_C0201), cadA (UTI89_C4728).
- L-Glutamate + L-Cysteine => gamma-L-Glutamyl-L-cysteine. ATP + L-Glutamate + L-Cysteine <=> ADP + Orthophosphate + gamma-L-Glutamyl-L-cysteine (R00894, EC 6.3.2.2). Catalysed by glutamate---cysteine ligase: gshA (UTI89_C3050).
- trans,trans-Farnesyl diphosphate <=> di-trans,poly-cis-Undecaprenyl diphosphate. trans,trans-Farnesyl diphosphate + 8 Isopentenyl diphosphate <=> di-trans,poly-cis-Undecaprenyl diphosphate + 8 Diphosphate (R06447, EC 2.5.1.31). Catalysed by undecaprenyl diphosphate synthase: uppS (UTI89_C0189).
- trans,trans-Farnesyl diphosphate <=> all-trans-Octaprenyl diphosphate. trans,trans-Farnesyl diphosphate + 5 Isopentenyl diphosphate <=> all-trans-Octaprenyl diphosphate + 5 Diphosphate (R09248, EC 2.5.1.90). Catalysed by octaprenyl-diphosphate synthase: ispB (UTI89_C3621).
- Acyl-carrier protein + Malonyl-CoA <=> Malonyl-[acyl-carrier protein]. Malonyl-CoA + Acyl-carrier protein <=> CoA + Malonyl-[acyl-carrier protein] (R01626, EC 2.3.1.39). Catalysed by [acyl-carrier-protein] S-malonyltransferase: fabD (UTI89_C1217).
- Acetyl-CoA <=> Malonyl-CoA. ATP + Acetyl-CoA + HCO3- <=> ADP + Orthophosphate + Malonyl-CoA (R00742, EC 6.4.1.2). Catalysed by acetyl-CoA carboxylase, biotin carboxylase subunit: accC (UTI89_C3689); acetyl-CoA carboxylase carboxyl transferase subunit alpha: accA (UTI89_C0200); acetyl-CoA carboxylase carboxyl transferase subunit beta: accD (UTI89_C2601); acetyl-CoA carboxylase biotin carboxyl carrier protein: accB (UTI89_C3688).
- Acetate <=> Acetyl-CoA. ATP + Acetate + CoA <=> AMP + Diphosphate + Acetyl-CoA (R00235, EC 6.2.1.1). Catalysed by acetyl-CoA synthetase: acs (UTI89_C4659).
- Propanoyl-CoA + Acetyl-CoA <=> 2-Methylacetoacetyl-CoA. Propanoyl-CoA + Acetyl-CoA <=> CoA + 2-Methylacetoacetyl-CoA (R00927, EC 2.3.1.16). Catalysed by acetyl-CoA acyltransferase: UTI89_C2626, fadA.
- cis-beta-D-Glucosyl-2-hydroxycinnamate <=> cis-2-Hydroxycinnamate. cis-beta-D-Glucosyl-2-hydroxycinnamate + H2O <=> cis-2-Hydroxycinnamate + D-Glucose (R04998, EC 3.2.1.21). Catalysed by beta-glucosidase: bglX (UTI89_C2406).
- Acetaldehyde <=> Acetate. Acetaldehyde + NADP+ + H2O <=> Acetate + NADPH + H+ (R00711, EC 1.2.1.-). Catalysed by aldehyde dehydrogenase: aldB (UTI89_C4129).
- Malonyl-CoA <=> Dodecanoyl-[acyl-carrier protein]. Malonyl-CoA + Acetyl-CoA <=> Dodecanoyl-[acyl-carrier protein] (R11671). Catalysed by 3-oxoacyl-[acyl-carrier protein] reductase: fabG (UTI89_C1218); enoyl-[acyl-carrier protein] reductase I: fabI (UTI89_C1561); [acyl-carrier-protein] S-malonyltransferase: fabD.
- L-Aspartate <=> Oxaloacetate. L-Aspartate + 2-Oxoglutarate <=> Oxaloacetate + L-Glutamate (R00355, EC 2.6.1.1). Catalysed by aspartate aminotransferase: aspC.
- Oxaloacetate <=> Phosphoenolpyruvate. ATP + Oxaloacetate <=> ADP + Phosphoenolpyruvate + CO2 (R00341, EC 4.1.1.49). Catalysed by phosphoenolpyruvate carboxykinase (ATP): pckA (UTI89_C3903).
- Phosphoenolpyruvate + Glycerone <=> Pyruvate + Glycerone phosphate (R01012, EC 2.7.1.121). Catalysed by phosphoenolpyruvate---glycerone phosphotransferase subunit DhaK: ycgT (UTI89_C1393), UTI89_C5024.
- Pyruvate <=> Phosphoenolpyruvate. ATP + Pyruvate + H2O <=> AMP + Phosphoenolpyruvate + Orthophosphate (R00199, EC 2.7.9.2). Catalysed by pyruvate, water dikinase: ppsA (UTI89_C1895).
- Pyruvate <=> Phosphoenolpyruvate. ATP + Pyruvate <=> ADP + Phosphoenolpyruvate (R00200, EC 2.7.1.40). Catalysed by pyruvate kinase: pykF (UTI89_C1868), pykA (UTI89_C2058).
- Pyruvate <=> Acetyl-CoA. Pyruvate + CoA + NAD+ <=> Acetyl-CoA + CO2 + NADH + H+ (R00209, EC 1.2.1.104). Catalysed by pyruvate dehydrogenase E1 component: aceE (UTI89_C0127); dihydrolipoyl dehydrogenase: lpdA, UTI89_C4633; pyruvate dehydrogenase E2 component (dihydrolipoyllysine-residue acetyltransferase): aceF (UTI89_C0128).
- Pyruvate <=> Acetyl-CoA. 2 Reduced ferredoxin + Acetyl-CoA + CO2 + 2 H+ <=> 2 Oxidized ferredoxin + Pyruvate + CoA (R01196, EC 1.2.7.1). Catalysed by pyruvate-ferredoxin/flavodoxin oxidoreductase: ydbK (UTI89_C1619).
- 4-Coumarate <=> 4-Hydroxystyrene. 4-Coumarate <=> 4-Hydroxystyrene + CO2 (R02952, EC 4.1.1.102). Catalysed by flavin prenyltransferase: ubiX.
- Sinapyl alcohol <=> Syringyl lignin (R03919, EC 1.11.1.21). Catalysed by catalase-peroxidase: katG (UTI89_C4532).
- L-Tyrosine <=> 3-(4-Hydroxyphenyl)pyruvate. L-Tyrosine + 2-Oxoglutarate <=> 3-(4-Hydroxyphenyl)pyruvate + L-Glutamate (R00734, EC 2.6.1.1, 2.6.1.57, 2.6.1.9). Catalysed by aspartate aminotransferase: aspC; histidinol-phosphate aminotransferase: hisC; aromatic-amino-acid transaminase: tyrB.
- Coniferyl alcohol <=> Guaiacyl lignin (R02596, EC 1.11.1.21). Catalysed by catalase-peroxidase: katG.
- 4-Coumaryl alcohol <=> p-Hydroxyphenyl lignin (R04007, EC 1.11.1.21). Catalysed by catalase-peroxidase: katG.
- Dimethylallyl diphosphate <=> tRNA containing 6-isopentenyladenosine. Dimethylallyl diphosphate + tRNA adenine <=> Diphosphate + tRNA containing 6-isopentenyladenosine (R01122, EC 2.5.1.75). Catalysed by tRNA dimethylallyltransferase: miaA (UTI89_C4771).
- Dimethylallyl diphosphate <=> 1-Hydroxy-2-methyl-2-butenyl 4-diphosphate. Dimethylallyl diphosphate + 2 Oxidized ferredoxin + H2O <=> 1-Hydroxy-2-methyl-2-butenyl 4-diphosphate + 2 Reduced ferredoxin + 2 H+ (R08210, EC 1.17.7.4). Catalysed by 4-hydroxy-3-methylbut-2-en-1-yl diphosphate reductase: lytB.
- Menaquinone <=> Menaquinol. Menaquinone + H+ + NADH <=> Menaquinol + NAD+ (R02964, EC 1.6.5.2). Catalysed by NAD(P)H dehydrogenase (quinone): wrbA (UTI89_C1067), UTI89_C3109; NAD(P)H dehydrogenase (quinone): ytfG (UTI89_C4820).
- Isochorismate <=> (2S,3S)-2,3-Dihydro-2,3-dihydroxybenzoate. Isochorismate + H2O <=> (2S,3S)-2,3-Dihydro-2,3-dihydroxybenzoate + Pyruvate (R03037, EC 3.3.2.1). Catalysed by bifunctional isochorismate lyase / aryl carrier protein: entB (UTI89_C0597).
- (2S,3S)-2,3-Dihydro-2,3-dihydroxybenzoate <=> 2,3-Dihydroxybenzoate. (2S,3S)-2,3-Dihydro-2,3-dihydroxybenzoate + NAD+ <=> 2,3-Dihydroxybenzoate + NADH + H+ (R01505, EC 1.3.1.28). Catalysed by 2,3-dihydro-2,3-dihydroxybenzoate dehydrogenase: entA (UTI89_C0598).
- 2,3-Dihydroxybenzoate <=> Enterochelin. 6 ATP + 3 2,3-Dihydroxybenzoate + 3 L-Serine <=> Enterochelin + 6 AMP + 6 Diphosphate (R07644, EC 6.3.2.14). Catalysed by bifunctional isochorismate lyase / aryl carrier protein: entB; enterobactin synthetase component D / holo-[acyl-carrier protein] synthase: entD (UTI89_C0583); 2,3-dihydroxybenzoate---[aryl-carrier protein] ligase: entE (UTI89_C0596); L-serine---[L-seryl-carrier protein] ligase: entF (UTI89_C0588).
- Isochorismate <=> Salicylate. Isochorismate <=> Salicylate + Pyruvate (R06602, EC 4.2.99.21). Catalysed by salicylate synthetase: ybtS (UTI89_C2178).
- Phylloquinol <=> Phylloquinone. Phylloquinone + NADH + H+ <=> Phylloquinol + NAD+ (R03816, EC 1.6.5.2). Catalysed by NAD(P)H dehydrogenase (quinone): wrbA, UTI89_C3109; NAD(P)H dehydrogenase (quinone): ytfG.
- L-Valine <=> 3-Methyl-2-oxobutanoic acid. L-Valine + Pyruvate <=> 3-Methyl-2-oxobutanoic acid + L-Alanine (R01215, EC 2.6.1.66). Catalysed by valine--pyruvate aminotransferase: avtA (UTI89_C4114); alanine-synthesizing transaminase: UTI89_C2572.
- 2-Oxoglutarate <=> Succinyl-CoA. 2-Oxoglutarate + CoA + NAD+ <=> Succinyl-CoA + CO2 + NADH + H+ (R08549, EC 1.2.1.105). Catalysed by 2-oxoglutarate dehydrogenase E1 component: sucA (UTI89_C0721), UTI89_C4630; dihydrolipoyl dehydrogenase: lpdA, UTI89_C4633; 2-oxoglutarate dehydrogenase E2 component (dihydrolipoamide succinyltransferase): sucB (UTI89_C0722), UTI89_C4632.
- L-Glutamate <=> 2-Oxoglutarate. 2 L-Glutamate + NADP+ <=> L-Glutamine + 2-Oxoglutarate + NADPH + H+ (R00114, EC 1.4.1.13). Catalysed by glutamate synthase (NADPH) large chain: gltB (UTI89_C3649); glutamate synthase (NADPH) small chain: gltD (UTI89_C3650).
- L-Glutamate <=> L-Glutamyl 5-phosphate. ATP + L-Glutamate <=> ADP + L-Glutamyl 5-phosphate (R00239, EC 2.7.2.11). Catalysed by glutamate 5-kinase: proB (UTI89_C0283).
- L-Glutamate <=> N-Acetyl-L-glutamate. Acetyl-CoA + L-Glutamate <=> CoA + N-Acetyl-L-glutamate (R00259, EC 2.3.1.1). Catalysed by amino-acid N-acetyltransferase: argA (UTI89_C3219).
- N-Acetyl-L-glutamate <=> N-Acetyl-L-glutamate 5-phosphate. ATP + N-Acetyl-L-glutamate <=> ADP + N-Acetyl-L-glutamate 5-phosphate (R02649, EC 2.7.2.8). Catalysed by acetylglutamate kinase: argB (UTI89_C4550).
- Uroporphyrinogen I <=> Coproporphyrinogen I. Uroporphyrinogen I <=> Coproporphyrinogen I + 4 CO2 (R04972, EC 4.1.1.37). Catalysed by uroporphyrinogen decarboxylase: hemE.
- Heme <=> Heme O. Heme + H2O + trans,trans-Farnesyl diphosphate <=> Heme O + Diphosphate (R07411, EC 2.5.1.141). Catalysed by heme o synthase: cyoE (UTI89_C0451).
- 3-Phospho-D-glycerate <=> 3-Phospho-D-glyceroyl phosphate. ATP + 3-Phospho-D-glycerate <=> ADP + 3-Phospho-D-glyceroyl phosphate (R01512, EC 2.7.2.3). Catalysed by phosphoglycerate kinase: pgk (UTI89_C3309).
- 3-Phospho-D-glycerate <=> 3-Phosphonooxypyruvate. 3-Phospho-D-glycerate + NAD+ <=> 3-Phosphonooxypyruvate + NADH + H+ (R01513, EC 1.1.1.95). Catalysed by D-3-phosphoglycerate dehydrogenase / 2-oxoglutarate reductase: UTI89_C3212, serA (UTI89_C3299).
- L-Serine <=> Pyruvate. L-Serine <=> Pyruvate + Ammonia (R00220, EC 4.3.1.17, 4.3.1.19). Catalysed by L-serine dehydratase: sdaA (UTI89_C2010), sdaB (UTI89_C3168), tdcG (UTI89_C3547); threonine dehydratase: tdcB (UTI89_C3552), ilvA (UTI89_C4328).
- L-Serine <=> O-Phospho-L-serine. O-Phospho-L-serine + H2O <=> L-Serine + Orthophosphate (R00582, EC 3.1.3.3). Catalysed by phosphoserine phosphatase: serB (UTI89_C5159).
- O-Phospho-L-serine <=> 3-Phosphonooxypyruvate. O-Phospho-L-serine + 2-Oxoglutarate <=> 3-Phosphonooxypyruvate + L-Glutamate (R04173, EC 2.6.1.52). Catalysed by phosphoserine aminotransferase: serC (UTI89_C0978).
- L-Cystathionine <=> L-Homocysteine. L-Cystathionine + H2O <=> L-Homocysteine + Ammonia + Pyruvate (R01286, EC 4.4.1.13). Catalysed by cysteine-S-conjugate beta-lyase: metC (UTI89_C3428); cysteine-S-conjugate beta-lyase: UTI89_C1099, malY (UTI89_C1810), UTI89_C3214, UTI89_C4977.
- L-Homocysteine <=> L-Methionine. 5-Methyltetrahydrofolate + L-Homocysteine <=> Tetrahydrofolate + L-Methionine (R00946, EC 2.1.1.13). Catalysed by 5-methyltetrahydrofolate--homocysteine methyltransferase: metH (UTI89_C4577).
- 2-(2'-Methylthio)ethylmalic acid <=> 3-(2'-Methylthio)ethylmalic acid (R08620, EC 4.2.1.170). Catalysed by 3-isopropylmalate/(R)-2-methylmalate dehydratase large subunit: leuC.
- 2-Oxo-5-methylthiopentanoic acid <=> Homomethionine. 2-Oxo-5-methylthiopentanoic acid + L-Amino acid <=> Homomethionine + 2-Oxo acid (R08622, EC 2.6.1.-). Catalysed by branched-chain amino acid aminotransferase: ilvE.
- L-Homocysteine <=> L-Methionine. 5-Methyltetrahydropteroyltri-L-glutamate + L-Homocysteine <=> Tetrahydropteroyltri-L-glutamate + L-Methionine (R04405, EC 2.1.1.14). Catalysed by 5-methyltetrahydropteroyltriglutamate--homocysteine methyltransferase: metE (UTI89_C4393).
- D-Glycerate <=> 2-Phospho-D-glycerate. D-Glycerate + ATP <=> 2-Phospho-D-glycerate + ADP (R08572, EC 2.7.1.165). Catalysed by glycerate 2-kinase: ybbZ (UTI89_C0542), yhaD (UTI89_C3555), gclK (UTI89_C5029).
- 2-Phospho-D-glycerate <=> Phosphoenolpyruvate. 2-Phospho-D-glycerate <=> Phosphoenolpyruvate + H2O (R00658, EC 4.2.1.11). Catalysed by enolase 1/2/3: eno (UTI89_C3148).
- 2-Phospho-D-glycerate <=> 3-Phospho-D-glycerate (R01518, EC 5.4.2.11, 5.4.2.12). Catalysed by 2,3-bisphosphoglycerate-dependent phosphoglycerate mutase: gpmA (UTI89_C0752); 2,3-bisphosphoglycerate-independent phosphoglycerate mutase: yibO (UTI89_C4157); 2,3-bisphosphoglycerate-dependent phosphoglycerate mutase: gpmB (UTI89_C5168).
- Ammonia <=> Carbamoyl phosphate. ATP + Ammonia + HCO3- <=> ADP + Carbamoyl phosphate + H2O (R00150, EC 2.7.2.2). Catalysed by carbamate kinase: yahI (UTI89_C0352), arcC (UTI89_C0549), yqeA (UTI89_C3259), UTI89_C4405, UTI89_C4856.
- Ammonia <=> L-Glutamine. L-Glutamine + H2O <=> L-Glutamate + Ammonia (R00256, EC 3.5.1.2, 6.3.5.5). Catalysed by glutaminase: ybaS (UTI89_C0516), yneH (UTI89_C1743); carbamoyl-phosphate synthase large subunit: carB; carbamoyl-phosphate synthase small subunit: carA.
- L-Proline <=> (S)-1-Pyrroline-5-carboxylate. L-Proline + NAD+ <=> (S)-1-Pyrroline-5-carboxylate + NADH + H+ (R01248, EC 1.5.1.2). Catalysed by pyrroline-5-carboxylate reductase: proC (UTI89_C0405).
- L-Proline <=> (S)-1-Pyrroline-5-carboxylate. L-Proline + NADP+ <=> (S)-1-Pyrroline-5-carboxylate + NADPH + H+ (R01251, EC 1.5.1.2). Catalysed by pyrroline-5-carboxylate reductase: proC.
- L-Proline <=> (S)-1-Pyrroline-5-carboxylate. L-Proline + Quinone <=> (S)-1-Pyrroline-5-carboxylate + Hydroquinone (R01253, EC 1.5.5.2). Catalysed by RHH-type transcriptional regulator, proline utilization regulon repressor / proline dehydrogenase / delta 1-pyrroline-5-carboxylate dehydrogenase: putA (UTI89_C1077).
- ATP + Glycerol <=> ADP + sn-Glycerol 3-phosphate (R00847, EC 2.7.1.30). Catalysed by glycerol kinase: glpK (UTI89_C4510).
- Links Glycerol and Glycerone. Glycerol + NAD+ <=> Glycerone + NADH + H+ (R01034, EC 1.1.1.6). Catalysed by glycerol dehydrogenase: gldA (UTI89_C4536), cgrD (UTI89_C5025).
- Phosphatidate <=> CDP-diacylglycerol. CDP-diacylglycerol + H2O <=> CMP + Phosphatidate (R01797, EC 3.6.1.26). Catalysed by CDP-diacylglycerol pyrophosphatase: cdh (UTI89_C4502).
- CDP-diacylglycerol <=> Phosphatidylserine. CDP-diacylglycerol + L-Serine <=> CMP + Phosphatidylserine (R01800, EC 2.7.8.8). Catalysed by CDP-diacylglycerol---serine O-phosphatidyltransferase: pss (UTI89_C2908).
- Phosphatidylserine <=> Phosphatidylethanolamine. Phosphatidylserine <=> Phosphatidylethanolamine + CO2 (R02055, EC 4.1.1.65). Catalysed by phosphatidylserine decarboxylase: psd (UTI89_C4760).
- Phosphatidate <=> CDP-diacylglycerol. CTP + Phosphatidate <=> Diphosphate + CDP-diacylglycerol (R01799, EC 2.7.7.41). Catalysed by phosphatidate cytidylyltransferase: cdsA (UTI89_C0190), ynbB (UTI89_C1631).
- Phosphatidate <=> 1-Acyl-sn-glycerol 3-phosphate. Phosphatidate + CoA <=> 1-Acyl-sn-glycerol 3-phosphate + Acyl-CoA (R02241, EC 2.3.1.51). Catalysed by 1-acyl-sn-glycerol-3-phosphate acyltransferase: plsC (UTI89_C3444).
- 1,2-Diacyl-sn-glycerol <=> Phosphatidate. ATP + 1,2-Diacyl-sn-glycerol <=> ADP + Phosphatidate (R02240, EC 2.7.1.107). Catalysed by diacylglycerol kinase (ATP): dgkA (UTI89_C4612).
- Phosphatidylcholine <=> (9Z,12Z,15Z)-Octadecatrienoic acid. Phosphatidylcholine + H2O <=> 1-Acyl-sn-glycero-3-phosphocholine + (9Z,12Z,15Z)-Octadecatrienoic acid (R07859, EC 3.1.1.4). Catalysed by phospholipase A1/A2: pldA (UTI89_C4384).
- Phosphatidylcholine <=> (9Z,12Z,15Z)-Octadecatrienoic acid. Phosphatidylcholine + H2O <=> 2-Acyl-sn-glycero-3-phosphocholine + (9Z,12Z,15Z)-Octadecatrienoic acid (R07860, EC 3.1.1.32). Catalysed by phospholipase A1/A2: pldA.
- ADP <=> ATP. ATP + NDP <=> ADP + Nucleoside triphosphate (R00331, EC 2.7.4.6). Catalysed by nucleoside-diphosphate kinase: ndk (UTI89_C2840).
- L-Glutamate 5-semialdehyde <=> L-Glutamyl 5-phosphate. L-Glutamate 5-semialdehyde + Orthophosphate + NADP+ <=> L-Glutamyl 5-phosphate + NADPH + H+ (R03313, EC 1.2.1.41). Catalysed by glutamate-5-semialdehyde dehydrogenase: proA (UTI89_C0284).
- N-Acetyl-L-glutamate 5-semialdehyde <=> N-Acetyl-L-glutamate 5-phosphate. N-Acetyl-L-glutamate 5-semialdehyde + Orthophosphate + NADP+ <=> N-Acetyl-L-glutamate 5-phosphate + NADPH + H+ (R03443, EC 1.2.1.38). Catalysed by N-acetyl-gamma-glutamyl-phosphate reductase: argC (UTI89_C4549).

Name of this pathway: Biosynthesis of secondary metabolites - Escherichia coli O18:K1:H7 UTI89 (UPEC)
KEGG pathway eci01110
